SRR9206320.asm1 (Gibbons-Lab/2021_microbiome_course_data): Valine, leucine and isoleucine degradation
Organism: an organism or community that the file does not name
9 reactions and 9 genes.
The model file names no subsystems; reactions are grouped by the subsystem or pathway that their identifiers have in BiGG, VMH, KEGG or MetaCyc, so a group may be only a fragment of its pathway.

- Trans-2-Methylbut-2-enoyl-CoA + H2O => (S)-3-Hydroxy-2-methylbutyryl-CoA in the cytosol. 2 Methylprop 2 enoyl CoA  2 Methylbut 2 enoyl CoA (EC 4.2.1.17), encoded by k141_219_5.
- (S)-3-Hydroxy-2-methylbutyryl-CoA + NAD+ <=> 2-Methyl-3-acetoacetyl-CoA + H+ + NADH in the cytosol. 3 hydroxyacyl CoA dehydrogenase  2 Methylacetoacetyl CoA (EC 1.1.1.178, 1.1.1.35), encoded by k141_175_3 or k141_247_4.
- 2-Methyl-3-acetoacetyl-CoA + CoA => Acetyl-CoA + Propanoyl-CoA in the cytosol. 2-Methylacetyl-CoA thiolase (EC 2.3.1.16, 2.3.1.9), no gene assigned.
- 3-Methylbut-2-enoyl-CoA + ATP + Bicarbonate => 3-Methylglutaconyl-CoA + ADP + H+ + Phosphate in the cytosol. Methylcrotonoyl-CoA carboxylase (EC 6.4.1.4), encoded by (k141_208_9 and k141_223_50) or (k141_223_50 and k141_223_52).
- 3-Methylglutaconyl-CoA + H2O <=> Hydroxymethylglutaryl CoA in the cytosol. Methylglutaconyl-CoA hydratase (EC 4.2.1.18), no gene assigned.
- 4-Methyl-2-oxopentanoate + CoA + NAD+ <=> CO2 + Isovaleryl-CoA + NADH in the cytosol. 2-oxoisovalerate dehydrogenase (acylating; 4-methyl-2-oxopentaoate) (EC 1.2.1.25), encoded by k141_140_9 or k141_15_31 or k141_40_25.
- 3-Methyl-2-oxobutanoate + CoA + NAD+ => CO2 + Isobutyryl-CoA + NADH in the cytosol. 2-oxoisovalerate dehydrogenase (acylating; 3-methyl-2-oxobutanoate) (EC 1.2.1.25), encoded by k141_140_9 or k141_15_31 or k141_40_25.
- FAD + Isobutyryl-CoA <=> 2-Methylprop-2-enoyl-CoA + FADH2 in the cytosol. R02661, no gene assigned.
- (S)-3-Methyl-2-oxopentanoate + CoA + NAD+ => 2-Methylbutanoyl-CoA + CO2 + NADH in the cytosol. 2-oxoisovalerate dehydrogenase (acylating; 3-methyl-2-oxopentanoate) (EC 1.2.1.25), encoded by k141_140_9 or k141_15_31 or k141_40_25.